Chloroalkane and chloroalkene degradation in an organism or community that the file does not name
Subsystem of CONCOCT_3 (gzampieri/syntrophy), a genome-scale metabolic model of an organism or community that the file does not name. It holds 3 reactions and 2 genes.
The model file names no subsystems; reactions are grouped by the subsystem or pathway that their identifiers have in BiGG, VMH, KEGG or MetaCyc, so a group may be only a fragment of its pathway.

1. Chloroacetaldehyde:NAD+ oxidoreductase, EC 1.2.1.3, 1.1.1.70
   H2O + NAD + 2-Chloroethanal <-> 2 H+ + NADH + Chloroacetic acid  (cytosol)
   Genes: CONCOCT_3__19215_75
   KEGG R05286; MetaNetX MNXR109457

2. trans-3-Chloro-2-propene-1-ol:NAD+ oxidoreductase, EC 1.1.1.1
   NAD + trans-3-Chloro-2-propene-1-ol <-> H+ + NADH + 3-Chloroallyl aldehyde  (cytosol)
   Genes: CONCOCT_3__11064_11
   KEGG R05233; MetaNetX MNXR109409

3. cis-3-Chloro-2-propene-1-ol:NAD+ oxidoreductase, EC 1.1.1.1
   NAD + cis-3-Chloro-2-propene-1-ol <-> H+ + NADH + cis-3-Chloroallyl aldehyde  (cytosol)
   Genes: CONCOCT_3__11064_11
   KEGG R05234; MetaNetX MNXR109410